Reactions with no subsystem in Chlamydophila psittaci (strain RD1)
Subsystem of Path2Models BMID000000142291, a genome-scale metabolic model of Chlamydophila psittaci (strain RD1). It holds 10 reactions and 15 genes.

1. succinate:acceptor oxidoreductase, EC 1.3.99.1
   AH2 + fumarate(2-) ⇌ succinate(2-) + an oxidized electron acceptor  (intracellular)
   Genes: Cpsi_9531 or Cpsi_9541 or Cpsi_9551

2. 3-methyl-2-oxobutanoate:[dihydrolipoyllysine-residue (2-methylpropanoyl)transferase] lipoyllysine 2-oxidoreductase (decarboxylating, acceptor-2-methylpropanoylating), EC 1.2.4.4
   H(+) + 3-methyl-2-oxobutanoate + Enzyme N6-(lipoyl)lysine ⇌ CO(2) + [Dihydrolipoyllysine-residue (2-methylpropanoyl)transferase] S-(2-methylpropanoyl)dihydrolipoyllysine  (intracellular)
   Genes: Cpsi_3261

3. (S)-3-Methyl-2-oxopentanoate:[dihydrolipoyllysine-residue (2-methylpropanoyl)transferase] lipoyllysine 2-oxidoreductase (decarboxylating, acceptor-2-methylpropanoylating), EC 1.2.4.4
   H(+) + (S)-3-methyl-2-oxovalerate + Enzyme N6-(lipoyl)lysine ⇌ CO(2) + [Dihydrolipoyllysine-residue (2-methylpropanoyl)transferase] S-(2-methylbutanoyl)dihydrolipoyllysine  (intracellular)
   Genes: Cpsi_3261

4. 4-methyl-2-oxopentanoate:[dihydrolipoyllysine-residue (2-methylpropanoyl)transferase] lipoyllysine 2-oxidoreductase (decarboxylating, acceptor-2-methylpropanoylating), EC 1.2.4.4
   H(+) + 4-methyl-2-oxopentanoate + Enzyme N6-(lipoyl)lysine ⇌ CO(2) + [Dihydrolipoyllysine-residue (2-methylpropanoyl)transferase] S-(3-methylbutanoyl)dihydrolipoyllysine  (intracellular)
   Genes: Cpsi_3261

5. pyruvate:NAD+ 2-oxidoreductase (CoA-acetylating), EC 1.2.1.-, 1.2.1.51, 1.2.4.1, 1.8.1.4, 2.3.1.12
   CoA + pyruvate + NAD(+) ⇌ NADH(2-) + CO(2) + acetyl-CoA(4-)  (intracellular)
   Genes: Cpsi_4681 or Cpsi_4691 or Cpsi_4701 or Cpsi_9191

6. Acetyl-CoA:carbon-dioxide ligase (ADP-forming), EC 6.4.1.2
   acetyl-CoA(4-) + Carboxybiotin-carboxyl-carrier protein ⇌ malonyl-CoA(5-) + Holo-[carboxylase]  (intracellular)
   Genes: Cpsi_3421 or Cpsi_3731 or Cpsi_5461 or Cpsi_5471

7. biotin-carboxyl-carrier-protein:carbon-dioxide ligase (ADP-forming), EC 6.3.4.14
   ATP + bicarbonate + Holo-[carboxylase] ⇌ Carboxybiotin-carboxyl-carrier protein + ADP + phosphate  (intracellular)
   Genes: Cpsi_5471 or Cpsi_3421 or Cpsi_3731 or Cpsi_5461

8. 2-Oxoglutarate dehydrogenase complex, EC 1.2.1.52, 1.2.4.2, 1.8.1.4, 2.3.1.61
   CoA + 2-oxoglutarate + NAD(+) ⇌ NADH(2-) + CO(2) + succinyl-CoA(5-)  (intracellular)
   Genes: Cpsi_2311 or Cpsi_4121 or Cpsi_4131 or Cpsi_9191

9. 2-oxoglutarate:[dihydrolipoyllysine-residue succinyltransferase]-lipoyllysine 2-oxidoreductase (decarboxylating, acceptor-succinylating), EC 1.2.4.2
   2 H(+) + 2-oxoglutarate + Enzyme N6-(lipoyl)lysine ⇌ CO(2) + [Dihydrolipoyllysine-residue succinyltransferase] S-succinyldihydrolipoyllysine  (intracellular)
   Genes: Cpsi_2311 or Cpsi_4121 or Cpsi_4131 or Cpsi_9191

10. BIOMASS_REACTION
   glycine + L-tyrosine zwitterion + L-aspartate(1-) + L-lysinium(1+) + L-threonine zwitterion + L-isoleucine zwitterion + L-leucine zwitterion + L-valine zwitterion + L-argininium(1+) + L-asparagine zwitterion + glutamate(1-) + L-glutamine zwitterion + L-proline + L-histidine zwitterion + L-alanine zwitterion + L-serine + L-cysteine zwitterion + L-methionine zwitterion + L-phenylalanine + L-tryptophan zwitterion + AMP + GMP(3-) + CMP + UMP(2-) + dAMP + dGMP(2-) + dCMP(2-) + dTMP + glycogen + ATP → ADP + phosphate + biomass  (biomass)